Cardiolipin Biosynthesis CL(18:0/18:0/18:2(9Z,12Z)/22:5(7Z,10Z,13Z,16Z,19Z)) (SMP0069506, PW070519)

Organism: Mus musculus
Category: Metabolic

Description:
Cardiolipin (CL) is an important component of the inner mitochondrial membrane where it constitutes about 20% of the total lipid composition. It is essential for the optimal function of numerous enzymes that are involved in mitochondrial energy metabolism (Wikipedia). Cardiolipin biosynthesis occurs mainly in the mitochondria, but there also exists an alternative synthesis route for CDP-diacylglycerol that takes place in the endoplasmic reticulum. This second route may supplement this pathway. All membrane-localized enzymes are coloured dark green in the image. First, dihydroxyacetone phosphate (or glycerone phosphate) from glycolysis is used by the cytosolic enzyme glycerol-3-phosphate dehydrogenase [NAD(+)] to synthesize sn-glycerol 3-phosphate. Second, the mitochondrial outer membrane enzyme glycerol-3-phosphate acyltransferase esterifies an acyl-group to the sn-1 position of sn-glycerol 3-phosphate to form 1-acyl-sn-glycerol 3-phosphate (lysophosphatidic acid or LPA). Third, the enzyme 1-acyl-sn-glycerol-3-phosphate acyltransferase converts LPA into phosphatidic acid (PA or 1,2-diacyl-sn-glycerol 3-phosphate) by esterifying an acyl-group to the sn-2 position of the glycerol backbone. PA is then transferred to the inner mitochondrial membrane to continue cardiolipin synthesis. Fourth, magnesium-dependent phosphatidate cytidylyltransferase catalyzes the conversion of PA into CDP-diacylglycerol. Fifth, CDP-diacylglycerol--glycerol-3-phosphate 3-phosphatidyltransferase synthesizes phosphatidylglycerophosphate (PGP). Sixth, phosphatidylglycerophosphatase and protein-tyrosine phosphatase dephosphorylates PGP to form phosphatidylglycerol (PG). Last, cardiolipin synthase catalyzes the synthesis of cardiolipin by transferring a phosphatidyl group from a second CDP-diacylglycerol to PG. It requires a divalent metal cation cofactor.

Steps:
1. NADH + Dihydroxyacetone phosphate + Hydrogen Ion => NAD + Glycerol 3-phosphate; catalysed by Glycerol-3-phosphate dehydrogenase [NAD(+)], cytoplasmic (Gpd1)
2. Stearoyl-CoA + Glycerol 3-phosphate => Coenzyme A + LPA(18:0/0:0); catalysed by Glycerol-3-phosphate acyltransferase 1, mitochondrial (Gpam)
3. Stearoyl-CoA + LPA(18:0/0:0) => Coenzyme A + PA(18:0/18:0); catalysed by 1-acyl-sn-glycerol-3-phosphate acyltransferase epsilon (Agpat5)
4. Transport: PA(18:0/18:0) [Mitochondrial Outer Membrane] => PA(18:0/18:0) [Mitochondrial Inner Membrane]
5. Cytidine triphosphate + PA(18:0/18:0) => Pyrophosphate + CDP-DG(18:0/18:0); catalysed by Phosphatidate cytidylyltransferase 2 (Cds2); EC 2.7.7.41
6. CDP-DG(18:0/18:0) + Glycerol 3-phosphate => Cytidine monophosphate + PGP(18:0/18:0); catalysed by CDP-diacylglycerol--glycerol-3-phosphate 3-phosphatidyltransferase, mitochondrial (Pgs1); EC 2.7.8.5
7. Water + PGP(18:0/18:0) => PG(18:0/18:0) + Phosphate; catalysed by Phosphatidylglycerophosphatase and protein-tyrosine phosphatase 1 (Ptpmt1)
8. PG(18:0/18:0) + CDP-DG(18:2(9Z,12Z)/22:5(7Z,10Z,13Z,16Z,19Z)) => Cytidine monophosphate + CL(18:0/18:0/18:2(9Z,12Z)/22:5(7Z,10Z,13Z,16Z,19Z)); catalysed by Cardiolipin synthase (CMP-forming) (Crls1)

Linked pathways:
Glycolysis via Dihydroxyacetone phosphate

Proteins:
Glycerol-3-phosphate acyltransferase 1, mitochondrial (Gpam, Q61586); Phosphatidylglycerophosphatase and protein-tyrosine phosphatase 1 (Ptpmt1, Q66GT5); CDP-diacylglycerol--glycerol-3-phosphate 3-phosphatidyltransferase, mitochondrial (Pgs1, Q8BHF7); Phosphatidate cytidylyltransferase 2 (Cds2, Q99L43); 1-acyl-sn-glycerol-3-phosphate acyltransferase epsilon (Agpat5, Q9D1E8); Cardiolipin synthase (CMP-forming) (Crls1, Q80ZM8); Glycerol-3-phosphate dehydrogenase [NAD(+)], cytoplasmic (Gpd1, P13707)

Metabolites:
CDP-DG(18:0/18:0); CDP-DG(18:2(9Z,12Z)/22:5(7Z,10Z,13Z,16Z,19Z)); CL(18:0/18:0/18:2(9Z,12Z)/22:5(7Z,10Z,13Z,16Z,19Z)); Coenzyme A; Cytidine monophosphate; Cytidine triphosphate; Dihydroxyacetone phosphate; Glycerol 3-phosphate; Hydrogen Ion; LPA(18:0/0:0); NAD; NADH; PA(18:0/18:0); PG(18:0/18:0); PGP(18:0/18:0); Phosphate; Pyrophosphate; Stearoyl-CoA; Water